# Lipopolysaccharide biosynthesis - Flavobacteriaceae bacterium 3519-10
KEGG pathway fba00540
Organism: Flavobacteriaceae bacterium 3519-10 (Prokaryotes > Bacteria > Bacteroidota > unclassified Flavobacteriaceae)
Derived from the reference map by orthology, which does not show that the pathway is active here.
Class: Metabolism > Glycan biosynthesis and metabolism

[KDO2-lipid A biosynthesis, Raetz pathway, LpxL-LpxM type (module M00060, partly present)]
Step 1: UDP-N-acetyl-alpha-D-glucosamine => UDP-3-O-(3-hydroxytetradecanoyl)-N-acetylglucosamine. (3R)-3-Hydroxytetradecanoyl-[acyl-carrier protein] + UDP-N-acetyl-alpha-D-glucosamine <=> Acyl-carrier protein + UDP-3-O-(3-hydroxytetradecanoyl)-N-acetylglucosamine (R04567, EC 2.3.1.129). Catalysed by UDP-N-acetylglucosamine acyltransferase: FIC_01912.
Step 2: UDP-3-O-(3-hydroxytetradecanoyl)-N-acetylglucosamine => UDP-3-O-(3-hydroxytetradecanoyl)-D-glucosamine. UDP-3-O-(3-hydroxytetradecanoyl)-N-acetylglucosamine + H2O <=> UDP-3-O-(3-hydroxytetradecanoyl)-D-glucosamine + Acetate (R04587, EC 3.5.1.108). Catalysed by UDP-3-O-[3-hydroxymyristoyl] N-acetylglucosamine deacetylase / 3-hydroxyacyl-[acyl-carrier-protein] dehydratase: FIC_01913.
Step 3: UDP-3-O-(3-hydroxytetradecanoyl)-D-glucosamine => UDP-2,3-bis(3-hydroxytetradecanoyl)glucosamine. UDP-3-O-(3-hydroxytetradecanoyl)-D-glucosamine + (3R)-3-Hydroxytetradecanoyl-[acyl-carrier protein] <=> UDP-2,3-bis(3-hydroxytetradecanoyl)glucosamine + Acyl-carrier protein (R04550, EC 2.3.1.191). Catalysed by UDP-3-O-[3-hydroxymyristoyl] glucosamine N-acyltransferase: FIC_01910, FIC_01914.
Step 4: UDP-2,3-bis(3-hydroxytetradecanoyl)glucosamine => Lipid X. UDP-2,3-bis(3-hydroxytetradecanoyl)glucosamine + H2O <=> UMP + Lipid X (R04549, EC 3.6.1.54). Catalysed by UDP-2,3-diacylglucosamine hydrolase: FIC_00672.
Step 5: UDP-2,3-bis(3-hydroxytetradecanoyl)glucosamine + Lipid X => Lipid A disaccharide. UDP-2,3-bis(3-hydroxytetradecanoyl)glucosamine + Lipid X <=> UDP + Lipid A disaccharide (R04606, EC 2.4.1.182). Catalysed by lipid-A-disaccharide synthase: FIC_01978.
Step 6: Lipid A disaccharide => 2,3,2'3'-Tetrakis(3-hydroxytetradecanoyl)-D-glucosaminyl-1,6-beta-D-glucosamine 1,4'-bisphosphate. ATP + Lipid A disaccharide <=> ADP + 2,3,2'3'-Tetrakis(3-hydroxytetradecanoyl)-D-glucosaminyl-1,6-beta-D-glucosamine 1,4'-bisphosphate (R04657, EC 2.7.1.130). Catalysed by tetraacyldisaccharide 4'-kinase: FIC_02186.
Step 7: 2,3,2'3'-Tetrakis(3-hydroxytetradecanoyl)-D-glucosaminyl-1,6-beta-D-glucosamine 1,4'-bisphosphate => 3-Deoxy-D-manno-octulosonyl-lipid IV(A). 2,3,2'3'-Tetrakis(3-hydroxytetradecanoyl)-D-glucosaminyl-1,6-beta-D-glucosamine 1,4'-bisphosphate + CMP-3-deoxy-D-manno-octulosonate <=> 3-Deoxy-D-manno-octulosonyl-lipid IV(A) + CMP (R04658, EC 2.4.99.12). Catalysed by 3-deoxy-D-manno-octulosonic-acid transferase: FIC_00409.
Step 8: 3-Deoxy-D-manno-octulosonyl-lipid IV(A) => KDO2-lipid IVA. 3-Deoxy-D-manno-octulosonyl-lipid IV(A) + CMP-3-deoxy-D-manno-octulosonate <=> KDO2-lipid IVA + CMP (R05074, EC 2.4.99.13). Catalysed by 3-deoxy-D-manno-octulosonic-acid transferase: FIC_00409.
Step 9: KDO2-lipid IVA => Lauroyl-KDO2-lipid IV(A). Dodecanoyl-[acyl-carrier protein] + KDO2-lipid IVA <=> Lauroyl-KDO2-lipid IV(A) + Acyl-carrier protein (R05146, EC 2.3.1.241). Catalysed by Kdo2-lipid IVA lauroyltransferase/acyltransferase: FIC_00786.
Step 10: Lauroyl-KDO2-lipid IV(A) => KDO2-lipid A. Reaction R05075. No gene is listed for this step.

[Further reactions]
  Octadecanoyl-[acyl-carrier protein] + H. pylori KDO2-lipid IVA <=> Stearoyl-KDO2-lipid IVA + Acyl-carrier protein (R12193, EC 2.3.1.-). Catalysed by Kdo2-lipid IVA lauroyltransferase/acyltransferase: FIC_00786.
  3-Deoxy-D-manno-octulosonyl-lipid IV(A) + CMP-3-deoxy-D-manno-octulosonate <=> Di[3-deoxy-D-manno-octulosonyl]-lipid IV(A) + CMP (R06285, EC 2.4.99.13). Catalysed by 3-deoxy-D-manno-octulosonic-acid transferase: FIC_00409.
